De Novo Triacylglycerol Biosynthesis TG(20:4(5Z,8Z,11Z,14Z)/18:1(9Z)/20:4(5Z,8Z,11Z,14Z)) (PW139610)

Organism: Mus musculus
Category: Metabolic
Propagated by homology from PW025691

Description:
A triglyceride (TG, triacylglycerol, TAG, or triacylglyceride) is an ester derived from glycerol and three fatty acids. Triglycerides are the main constituents of body fat in humans and other animals, as well as vegetable fat. They are also present in the blood to enable the bidirectional transference of adipose fat and blood glucose from the liver, and are a major component of human skin oils. (Wikipedia) De novo biosynthesis of triglycerides is also known as the phosphatidic acid pathway, and it is mainly associated with the liver and adipose tissue. All membrane-localized enzymes are coloured dark green in the image. First, dihydroxyacetone phosphate (or glycerone phosphate) from glycolysis is used by the cytosolic enzyme glycerol-3-phosphate dehydrogenase [NAD(+)] to synthesize sn-glycerol 3-phosphate. Second, the mitochondrial outer membrane enzyme glycerol-3-phosphate acyltransferase esterifies an acyl-group to the sn-1 position of sn-glycerol 3-phosphate to form 1-acyl-sn-glycerol 3-phosphate (lysophosphatidic acid or LPA). The next three steps are localized to the endoplasmic reticulum membrane. The enzyme 1-acyl-sn-glycerol-3-phosphate acyltransferase converts LPA into phosphatidic acid (1,2-diacyl-sn-glycerol 3-phosphate) by esterifying an acyl-group to the sn-2 position of the glycerol backbone. Next, magnesium-dependent phosphatidate phosphatase catalyzes the conversion of phosphatidic acid into diacylglycerol. Last, the enzyme diacylglycerol O-acyltransferase synthesizes triacylglycerol from diacylglycerol and a fatty acyl-CoA.

Proteins:
Glycerol-3-phosphate dehydrogenase [NAD(+)], cytoplasmic (Gpd1, P13707); Glycerol-3-phosphate dehydrogenase [NAD(+)], cytoplasmic (Gpd1, Q5DTS5); Glycerol-3-phosphate acyltransferase; 1-acyl-sn-glycerol-3-phosphate acyltransferase

Genes in the diagram:
Gpam, Agpat1, Lpin1, Dgat1

Metabolites:
Arachidonyl-CoA; Coenzyme A; DG(20:4(5Z,8Z,11Z,14Z)/18:1(9Z)/0:0); Dihydroxyacetone phosphate; Glycerol 3-phosphate; Hydrogen Ion; LysoPA(20:4(5Z,8Z,11Z,14Z)/0:0); NAD; NADH; Oleoyl-CoA; PA(20:4(5Z,8Z,11Z,14Z)/18:1(9Z)); Phosphate; TG(20:4(5Z,8Z,11Z,14Z)/18:1(9Z)/20:4(5Z,8Z,11Z,14Z)); Water

Reactions among these elements:
1. Dihydroxyacetone phosphate + NADH => Glycerol 3-phosphate + NAD; enzyme: Glycerol-3-phosphate dehydrogenase [NAD(+)], cytoplasmic (Gpd1)
2. Arachidonyl-CoA + Glycerol 3-phosphate => Coenzyme A + LysoPA(20:4(5Z,8Z,11Z,14Z)/0:0); enzyme: Glycerol-3-phosphate acyltransferase (Gpam)
3. LysoPA(20:4(5Z,8Z,11Z,14Z)/0:0) + Oleoyl-CoA => Coenzyme A + PA(20:4(5Z,8Z,11Z,14Z)/18:1(9Z)); enzyme: 1-Acyl-sn-glycerol-3-phosphate acyltransferase
4. PA(20:4(5Z,8Z,11Z,14Z)/18:1(9Z)) + Water => DG(20:4(5Z,8Z,11Z,14Z)/18:1(9Z)/0:0) + Phosphate; enzyme: Phosphatidate phosphatase
5. DG(20:4(5Z,8Z,11Z,14Z)/18:1(9Z)/0:0) + Arachidonyl-CoA => TG(20:4(5Z,8Z,11Z,14Z)/18:1(9Z)/20:4(5Z,8Z,11Z,14Z)) + Coenzyme A; enzyme: Diacylglycerol O-acyltransferase